Lactobacillus agilis strain UMNLA7 (Tjmoutinho/Lactobacillus): Reactions with no subsystem (part 2 of 2)
Organism: Ligilactobacillus agilis
272 reactions and 206 genes.

138. NADH dehydrogenase (menaquinone-8 & 0 protons) (rxn08971_c), EC 1.6.5.3
   NADH + H+ + Menaquinone 8 -> NAD + Menaquinol 8  (cytosol)
   Genes: 1601_._6_._peg_._515 or 1601_._6_._peg_._782 or 1601_._6_._peg_._938

139. thiomorpholine-3-carboxylate:NADP+ 5,6-oxidoreductase (rxn03015_c), EC 1.5.1.25
   NADP + Thiomorpholine 3-carboxylate <-> NADPH + H+ + 3,4-Dehydrothiomorpholine-3-carboxylate  (cytosol)
   Genes: 1601_._6_._peg_._558

140. thiomorpholine-3-carboxylate:NAD+ 5,6-oxidoreductase (rxn03014_c), EC 1.5.1.25
   NAD + Thiomorpholine 3-carboxylate <-> NADH + H+ + 3,4-Dehydrothiomorpholine-3-carboxylate  (cytosol)
   Genes: 1601_._6_._peg_._558

141. quinone reductase (rxn08976_c), EC 1.6.5.2, 1.6.5.3
   NADH + H+ + 2-Demethylmenaquinone 8 -> NAD + 2-Demethylmenaquinol 8  (cytosol)
   Genes: 1601_._6_._peg_._515 or 1601_._6_._peg_._782 or 1601_._6_._peg_._938

142. rxn03185 (rxn03185_c), EC 2.4.99.8
   CMP-N-acetylneuraminate + GD1a <-> CMP + H+ + GT1b  (cytosol)
   Genes: 1601_._6_._peg_._1184

143. rxn02687 (rxn02687_c), EC 1.1.1.379, 1.2.1.-
   NAD + (R)-Mandelate <-> NADH + H+ + Benzoylformate  (cytosol)
   Genes: 1601_._6_._peg_._1196

144. ATP:sedoheptulose 1-phosphotransferase (rxn02703_c), EC 2.7.1.3
   ATP + Volemulose <-> ADP + Sedoheptulose 1-phosphate  (cytosol)
   Genes: 1601_._6_._peg_._488

145. reduced-riboflavin:NAD+ oxidoreductase (rxn08521_c), EC 1.5.1.30, 1.5.1.41
   NADH + 2 H+ + Riboflavin <-> NAD + Reduced riboflavin  (cytosol)
   Genes: 1601_._6_._peg_._1187

146. 2-Acetolactate carboxy-lyase (rxn02113_c), EC 4.1.1.5
   H+ + ALCTT -> CO2 + ACTN  (cytosol)
   Genes: 1601_._6_._peg_._1634

147. NAD kinase (dTTP) (rxn10060_c), EC 2.7.1.23
   NAD + TTP <-> NADP + H+ + dTDP  (cytosol)
   Genes: 1601_._6_._peg_._1923

148. methionyl aminopeptidase (rxn12638_c)
   H2O + gly-pro-L -> Glycine + L-Proline  (cytosol)
   Genes: 1601_._6_._peg_._1100 or 1601_._6_._peg_._1191

149. lactate oxidation (rxn08792_c), EC 1.1.2.3
   L-Lactate + Ubiquinone-8 -> Pyruvate + Ubiquinol-8  (cytosol)
   Genes: 1601_._6_._peg_._119 or 1601_._6_._peg_._93

150. 2-Acetolactate pyruvate-lyase (carboxylating) (rxn02185_c), EC 2.2.1.6
   TPP + ALCTT <-> Pyruvate + 2-Hydroxyethyl-ThPP  (cytosol)
   Genes: 1601_._6_._peg_._1635

151. isopentadecanoyl-Diacylglycerol kinase (rxn10256_c), EC 2.7.1.107
   ATP + 1,2-Diisopentadecanoyl-sn-glycerol <-> ADP + 1,2-diisopentadecanoyl-sn-glycerol 3-phosphate  (cytosol)
   Genes: 1601_._6_._peg_._452

152. isopentadecanoyl-phosphatidate cytidylyltransferase (rxn10223_c), EC 2.7.7.41
   CTP + 1,2-diisopentadecanoyl-sn-glycerol 3-phosphate <-> PPi + H+ + CDP-1,2-diisopentadecanoylglycerol  (cytosol)
   Genes: 1601_._6_._peg_._922

153. isopentadecanoyl-CDPdiacylglycerol:sn-glycerol-3-phosphate 3-phosphatidyltransferase (rxn10262_c), EC 2.7.8.5
   Glycerol-3-phosphate + CDP-1,2-diisopentadecanoylglycerol <-> CMP + Diisopentadecanoylphosphatidylglycerophosphate  (cytosol)
   Genes: 1601_._6_._peg_._1838

154. Biuret amidohydrolase (rxn03848_c), EC 3.5.1.84
   H2O + H+ + Biuret <-> CO2 + NH3 + Urea  (cytosol)
   Genes: 1601_._6_._peg_._323 or 1601_._6_._peg_._601

155. diacylglycerol kinase (n-C18:1) (rxn08300_c), EC 2.7.1.107
   ATP + 1,2-Diacyl-sn-glycerol dioctadec-11-enoyl <-> ADP + 1,2-dioctadec-11-enoyl-sn-glycerol 3-phosphate  (cytosol)
   Genes: 1601_._6_._peg_._452

156. CDP-diacylglycerol synthetase (n-C18:1) (rxn08312_c), EC 2.7.7.41
   CTP + 1,2-dioctadec-11-enoyl-sn-glycerol 3-phosphate <-> PPi + H+ + CDP-1,2-dioctadec-11-enoylglycerol  (cytosol)
   Genes: 1601_._6_._peg_._922

157. Phosphatidylglycerol synthase (n-C18:1) (rxn09114_c), EC 2.7.8.5
   Glycerol-3-phosphate + CDP-1,2-dioctadec-11-enoylglycerol <-> CMP + Phosphatidylglycerophosphate dioctadec-11-enoyl  (cytosol)
   Genes: 1601_._6_._peg_._1838

158. diacylglycerol kinase (n-C16:0) (rxn08297_c), EC 2.7.1.107
   ATP + 1,2-Diacyl-sn-glycerol dihexadecanoyl <-> ADP + 1,2-dihexadecanoyl-sn-glycerol 3-phosphate  (cytosol)
   Genes: 1601_._6_._peg_._452

159. CDP-diacylglycerol synthetase (n-C16:0) (rxn08309_c), EC 2.7.7.41
   CTP + 1,2-dihexadecanoyl-sn-glycerol 3-phosphate <-> PPi + H+ + CDP-1,2-dihexadecanoylglycerol  (cytosol)
   Genes: 1601_._6_._peg_._922

160. Phosphatidylglycerol synthase (n-C16:0) (rxn09111_c), EC 2.7.8.5
   Glycerol-3-phosphate + CDP-1,2-dihexadecanoylglycerol <-> CMP + Phosphatidylglycerophosphate dihexadecanoyl  (cytosol)
   Genes: 1601_._6_._peg_._1838

161. isopentadecanoyl-lipoteichoic acid synthesis (n=24), unlinked, D-alanine substituted (rxn10322_c)
   24 ATP + 24 D-Alanine + Isopentadecanoyllipoteichoic acid (n=24), linked, unsubstituted -> 24 PPi + 24 AMP + 48 H+ + Isopentadecanoyllipoteichoic acid (n=24), linked, D-alanine substituted  (cytosol)
   Genes: 1601_._6_._peg_._1829

162. 14-methyl-trans-pentadec-2-enoyl-ACP:NAD+ oxidoreductase (A-specific) (rxn05450_c), EC 1.3.1.0
   NADH + H+ + 14-methyl-trans-pentadec-2-enoyl-ACP -> NAD + 14-methyl-pentadecanoyl-ACP  (cytosol)
   Genes: 1601_._6_._peg_._12

163. Undecaprenyl-diphospho-N-acetylmuramoyl-(N-acetylglucosamine)- (rxn03406_c), EC 6.3.1.2
   ATP + NH3 + Undecaprenyl-diphospho-N-acetylmuramoyl-(N-acetylglucosamine)-L-alanyl-D-glutamyl-L-lysyl-D-alanyl-D-alanine -> ADP + Phosphate + H+ + Undecaprenyl-diphospho-N-acetylmuramoyl-(N-acetylglucosamine)-L-alanyl-D-glutaminyl-L-lysyl-D-alanyl-D-alanine  (cytosol)
   Genes: 1601_._6_._peg_._1991

164. 10-methyl-trans-undec-2-enoyl-ACP:NAD+ oxidoreductase (A-specific) (rxn05448_c), EC 1.3.1.0
   NADH + H+ + 10-methyl-trans-undec-2-enoyl-ACP -> NAD + 10-methyl-undecanoyl-ACP  (cytosol)
   Genes: 1601_._6_._peg_._12

165. 10-methyl-undecanoyl-ACP:malonyl-[acyl-carrier-protein] C-acyltransferase (decarboxylating) (rxn05425_c), EC 2.3.1.0
   Malonyl-acyl-carrierprotein- + 10-methyl-undecanoyl-ACP -> CO2 + ACP + 12-methyl-3-oxo-tridecanoyl-ACP  (cytosol)
   Genes: (1601_._6_._peg_._1470 or 1601_._6_._peg_._2) and 1601_._6_._peg_._6

166. 6-methyl-trans-hept-2-enoyl-ACP:NAD+ oxidoreductase (A-specific) (rxn05446_c), EC 1.3.1.0
   NADH + H+ + 6-methyl-trans-hept-2-enoyl-ACP -> NAD + 6-methyl-heptanoyl-ACP  (cytosol)
   Genes: 1601_._6_._peg_._12

167. 6-methyl-heptanoyl-ACP:malonyl-[acyl-carrier-protein] C-acyltransferase (decarboxylating) (rxn05417_c), EC 2.3.1.0
   Malonyl-acyl-carrierprotein- + 6-methyl-heptanoyl-ACP -> CO2 + ACP + 8-methyl-3-oxo-nonanoyl-ACP  (cytosol)
   Genes: (1601_._6_._peg_._1470 or 1601_._6_._peg_._2) and 1601_._6_._peg_._6

168. guanylate kinase (GMP:dATP) (rxn09562_c)
   H+ + dATP + GMP <-> GDP + dADP  (cytosol)
   Genes: 1601_._6_._peg_._1989

169. rxn03282 (rxn03282_c), EC 1.1.1.1
   NAD + 5beta-Cholestane-3alpha,7alpha,26-triol <-> NADH + H+ + 3alpha,7alpha-Dihydroxy-5beta-cholestan-26-al  (cytosol)
   Genes: 1601_._6_._peg_._2106 or 1601_._6_._peg_._745 or 1601_._6_._peg_._976

170. Isomaltose 6-alpha-D-glucanohydrolase (rxn01259_c), EC 3.2.1.10
   H2O + Brachiose -> 2 D-Glucose  (cytosol)
   Genes: 1601_._6_._peg_._1412

171. RNA transcription (rxn13784_c)
   -> RNA transcription  (cytosol)
   Genes: 1601_._6_._peg_._1382 and 1601_._6_._peg_._1383 and 1601_._6_._peg_._1554 and 1601_._6_._peg_._1587 and 1601_._6_._peg_._1588 and 1601_._6_._peg_._1897 and 1601_._6_._peg_._1972 and 1601_._6_._peg_._2244 and 1601_._6_._peg_._916

172. N-Methylhexanamide amidohydrolase (rxn02584_c), EC 3.5.1.39
   H2O + N-Methylhexanamide <-> Methanamine + Hexanoate  (cytosol)
   Genes: 1601_._6_._peg_._1837

173. alpha-D-Hexose 1-phosphate 1,6-phosphomutase (rxn02379_c), EC 5.4.2.2
   alpha-D-Hexose 1-phosphate <-> alpha-D-Hexose 6-phosphate  (cytosol)
   Genes: 1601_._6_._peg_._1414

174. Acetyl-CoA:maltose O-acetyltransferase (rxn01133_c), EC 2.3.1.79
   Acetyl-CoA + Maltose -> CoA + Acetyl-maltose  (cytosol)
   Genes: 1601_._6_._peg_._163

175. isotetradecanoyl-lipoteichoic acid synthesis (n=24), unlinked, D-alanine substituted (rxn10321_c)
   24 ATP + 24 D-Alanine + Isotetradecanoyllipoteichoic acid (n=24), linked, unsubstituted -> 24 PPi + 24 AMP + 48 H+ + Isotetradecanoyllipoteichoic acid (n=24), linked, D-alanine substituted  (cytosol)
   Genes: 1601_._6_._peg_._1829

176. aminopeptidase (rxn12643_c), EC 3.4.13.18
   H2O + Ala-Leu -> L-Alanine + L-Leucine  (cytosol)
   Genes: 1601_._6_._peg_._1100 or 1601_._6_._peg_._1191

177. Secondary_alcohol:NAD+ oxidoreductase (rxn05872_c), EC 1.1.1.1
   NAD + Secondary alcohol <-> NADH + H+ + Ketone  (cytosol)
   Genes: 1601_._6_._peg_._2106 or 1601_._6_._peg_._745 or 1601_._6_._peg_._976

178. Protein biosynthesis (rxn13782_c)
   -> Protein biosynthesis  (cytosol)
   Genes: (1601_._6_._peg_._2003 or 1601_._6_._peg_._967) and 1601_._6_._peg_._106 and 1601_._6_._peg_._1086 and 1601_._6_._peg_._112 and 1601_._6_._peg_._1137 and 1601_._6_._peg_._1173 and 1601_._6_._peg_._1193 and 1601_._6_._peg_._1195 and 1601_._6_._peg_._1212 and 1601_._6_._peg_._1213 and 1601_._6_._peg_._1263 and 1601_._6_._peg_._1284 and 1601_._6_._peg_._1285 and 1601_._6_._peg_._1308 and 1601_._6_._peg_._1311 and 1601_._6_._peg_._1544 and 1601_._6_._peg_._1545 and 1601_._6_._peg_._1553 and 1601_._6_._peg_._1555 and 1601_._6_._peg_._1556 and 1601_._6_._peg_._1557 and 1601_._6_._peg_._1562 and 1601_._6_._peg_._1563 and 1601_._6_._peg_._1564 and 1601_._6_._peg_._1565 and 1601_._6_._peg_._1566 and 1601_._6_._peg_._1567 and 1601_._6_._peg_._1568 and 1601_._6_._peg_._1569 and 1601_._6_._peg_._1570 and 1601_._6_._peg_._1571 and 1601_._6_._peg_._1572 and 1601_._6_._peg_._1573 and 1601_._6_._peg_._1574 and 1601_._6_._peg_._1575 and 1601_._6_._peg_._1576 and 1601_._6_._peg_._1577 and 1601_._6_._peg_._1578 and 1601_._6_._peg_._1579 and 1601_._6_._peg_._1580 and 1601_._6_._peg_._1581 and 1601_._6_._peg_._1584 and 1601_._6_._peg_._1585 and 1601_._6_._peg_._1631 and 1601_._6_._peg_._175 and 1601_._6_._peg_._1899 and 1601_._6_._peg_._1900 and 1601_._6_._peg_._1914 and 1601_._6_._peg_._1963 and 1601_._6_._peg_._1967 and 1601_._6_._peg_._1978 and 1601_._6_._peg_._1985 and 1601_._6_._peg_._203 and 1601_._6_._peg_._2037 and 1601_._6_._peg_._2174 and 1601_._6_._peg_._2175 and 1601_._6_._peg_._2234 and 1601_._6_._peg_._2236 and 1601_._6_._peg_._224 and 1601_._6_._peg_._2243 and 1601_._6_._peg_._300 and 1601_._6_._peg_._302 and 1601_._6_._peg_._303 and 1601_._6_._peg_._313 and 1601_._6_._peg_._448 and 1601_._6_._peg_._483 and 1601_._6_._peg_._568 and 1601_._6_._peg_._616 and 1601_._6_._peg_._719 and 1601_._6_._peg_._725 and 1601_._6_._peg_._796 and 1601_._6_._peg_._797 and 1601_._6_._peg_._798 and 1601_._6_._peg_._971 and 1601_._6_._peg_._972

179. glycerol-3-phosphate dehydrogenase (menaquinone-8) (rxn08557_c), EC 1.1.99.5
   Glycerol-3-phosphate + Menaquinone 8 -> Glycerone-phosphate + Menaquinol 8  (cytosol)
   Genes: 1601_._6_._peg_._933

180. isohexadecanoyl-Diacylglycerol kinase (rxn10258_c), EC 2.7.1.107
   ATP + 1,2-Diisohexadecanoyl-sn-glycerol <-> ADP + 1,2-diisohexadecanoyl-sn-glycerol 3-phosphate  (cytosol)
   Genes: 1601_._6_._peg_._452

181. isohexadecanoyl-phosphatidate cytidylyltransferase (rxn10225_c), EC 2.7.7.41
   CTP + 1,2-diisohexadecanoyl-sn-glycerol 3-phosphate <-> PPi + H+ + CDP-1,2-diisohexadecanoylglycerol  (cytosol)
   Genes: 1601_._6_._peg_._922

182. isohexadecanoyl-CDPdiacylglycerol:sn-glycerol-3-phosphate 3-phosphatidyltransferase (rxn10264_c), EC 2.7.8.5
   Glycerol-3-phosphate + CDP-1,2-diisohexadecanoylglycerol <-> CMP + Diisohexadecanoylphosphatidylglycerophosphate  (cytosol)
   Genes: 1601_._6_._peg_._1838

183. palmitoyl-lipoteichoic acid synthesis (n=24), unlinked, D-alanine substituted (rxn10316_c)
   24 ATP + 24 D-Alanine + Palmitoyllipoteichoic acid (n=24), linked, unsubstituted -> 24 PPi + 24 AMP + 48 H+ + Palmitoyllipoteichoic acid (n=24), linked, D-alanine substituted  (cytosol)
   Genes: 1601_._6_._peg_._1829

184. diacylglycerol kinase (n-C18:0) (rxn08299_c), EC 2.7.1.107
   ATP + 1,2-Diacyl-sn-glycerol dioctadecanoyl <-> ADP + 1,2-dioctadecanoyl-sn-glycerol 3-phosphate  (cytosol)
   Genes: 1601_._6_._peg_._452

185. CDP-diacylglycerol synthetase (n-C18:0) (rxn08311_c), EC 2.7.7.41
   CTP + 1,2-dioctadecanoyl-sn-glycerol 3-phosphate <-> PPi + H+ + CDP-1,2-dioctadecanoylglycerol  (cytosol)
   Genes: 1601_._6_._peg_._922

186. Phosphatidylglycerol synthase (n-C18:0) (rxn09113_c), EC 2.7.8.5
   Glycerol-3-phosphate + CDP-1,2-dioctadecanoylglycerol <-> CMP + Phosphatidylglycerophosphate dioctadecanoyl  (cytosol)
   Genes: 1601_._6_._peg_._1838

187. phosphatidylglycerol phosphate phosphatase (n-C18:0) (rxn09106_c), EC 3.1.3.27
   H2O + Phosphatidylglycerophosphate dioctadecanoyl -> Phosphate + H+ + Phosphatidylglycerol dioctadecanoyl  (cytosol)

188. stearoyl-cardiolipin synthase (rxn10336_c)
   2 Phosphatidylglycerol dioctadecanoyl -> Glycerol + Stearoylcardiolipin (B. subtilis)  (cytosol)

189. Phosphatidylserine syntase (n-C18:0) (rxn09210_c), EC 2.7.8.8
   L-Serine + CDP-1,2-dioctadecanoylglycerol -> CMP + 2 H+ + phosphatidylserine dioctadecanoyl  (cytosol)

190. Phosphatidylserine decarboxylase (n-C18:0) (rxn09202_c), EC 4.1.1.65
   2 H+ + phosphatidylserine dioctadecanoyl -> CO2 + phosphatidylethanolamine dioctadecanoyl  (cytosol)

191. isohexadecanoyl-lipoteichoic acid synthesis (n=24), unlinked, D-alanine substituted (rxn10324_c)
   24 ATP + 24 D-Alanine + Isohexadecanoyllipoteichoic acid (n=24), linked, unsubstituted -> 24 PPi + 24 AMP + 48 H+ + Isohexadecanoyllipoteichoic acid (n=24), linked, D-alanine substituted  (cytosol)
   Genes: 1601_._6_._peg_._1829

192. Maltodextrin glucosidase (dextrin) (rxn09989_c)
   5 H2O + Dextrin -> 6 D-Glucose  (cytosol)
   Genes: 1601_._6_._peg_._1412

193. UDPglucosamine 4-epimerase (rxn02737_c), EC 5.1.3.16
   UDP-glucosamine <-> UDP-galactosamine  (cytosol)
   Genes: 1601_._6_._peg_._1120 or 1601_._6_._peg_._1619

194. Arbutin 6-phosphate glucohydrolase (rxn08025_c), EC 3.2.1.86
   H2O + Arbutin-6P <-> D-glucose-6-phosphate + Quinol  (cytosol)
   Genes: 1601_._6_._peg_._2121 or 1601_._6_._peg_._750 or 1601_._6_._peg_._964 or 1601_._6_._peg_._965

195. 6-phospho-beta-glucosidase (rxn09992_c)
   H2O + Salicin-6P -> D-glucose-6-phosphate + Saligenin  (cytosol)
   Genes: 1601_._6_._peg_._2121 or 1601_._6_._peg_._750 or 1601_._6_._peg_._964 or 1601_._6_._peg_._965

196. ATP:erythritol 4-phosphotransferase (rxn01754_c), EC 2.7.1.27
   ATP + Phycite <-> ADP + D-Erythritol 4-phosphate  (cytosol)
   Genes: 1601_._6_._peg_._929 or 1601_._6_._peg_._934

197. 3-Oxooctodecanoyl-ACP:malonyl-[acyl-carrier-protein] C-acyltransferase (decarboxylating) (rxn05460_c), EC 2.3.1.0
   hexadecanoyl-acp + Malonyl-acyl-carrierprotein- -> CO2 + ACP + 3-Oxooctodecanoyl-ACP  (cytosol)
   Genes: (1601_._6_._peg_._1470 or 1601_._6_._peg_._2) and 1601_._6_._peg_._6

198. rxn04132 (rxn04132_c)
   H2O + 5-Hydroxyisourate -> CO2 + H+ + (R)-Allantoin  (cytosol)

199. L-Lactate dehydrogenase (menaquinone) (rxn08793_c), EC 1.1.2.3
   L-Lactate + Menaquinone 8 -> Pyruvate + Menaquinol 8  (cytosol)
   Genes: 1601_._6_._peg_._119 or 1601_._6_._peg_._93

200. ATP:viomycin O-phosphotransferase (rxn02576_c), EC 2.7.1.103
   ATP + Viomycin <-> ADP + H+ + O-Phosphoviomycin  (cytosol)
   Genes: 1601_._6_._peg_._452

201. anteisopentadecanoyl-Diacylglycerol kinase (rxn10257_c), EC 2.7.1.107
   ATP + 1,2-Dianteisopentadecanoyl-sn-glycerol <-> ADP + 1,2-dianteisopentadecanoyl-sn-glycerol 3-phosphate  (cytosol)
   Genes: 1601_._6_._peg_._452

202. anteisopentadecanoyl-phosphatidate cytidylyltransferase (rxn10224_c), EC 2.7.7.41
   CTP + 1,2-dianteisopentadecanoyl-sn-glycerol 3-phosphate <-> PPi + H+ + CDP-1,2-dianteisopentadecanoylglycerol  (cytosol)
   Genes: 1601_._6_._peg_._922

203. anteisopentadecanoyl-CDPdiacylglycerol:sn-glycerol-3-phosphate 3-phosphatidyltransferase (rxn10263_c), EC 2.7.8.5
   Glycerol-3-phosphate + CDP-1,2-dianteisopentadecanoylglycerol <-> CMP + Dianteisopentadecanoylphosphatidylglycerophosphate  (cytosol)
   Genes: 1601_._6_._peg_._1838

204. anteisopentadecanoyl-lipoteichoic acid synthesis (n=24), unlinked, D-alanine substituted (rxn10323_c)
   24 ATP + 24 D-Alanine + Anteisopentadecanoyllipoteichoic acid (n=24), linked, unsubstituted -> 24 PPi + 24 AMP + 47 H+ + Anteisopentadecanoyllipoteichoic acid (n=24), linked, D-alanine substituted  (cytosol)
   Genes: 1601_._6_._peg_._1829

205. ATP:protein-L-histidine N(pi)-phosphotransferase (rxn06197_c), EC 2.7.13.1
   ATP + Protein histidine <-> ADP + H+ + Protein N-pros-phosphohistidine  (cytosol)
   Genes: 1601_._6_._peg_._1759 or 1601_._6_._peg_._227 or 1601_._6_._peg_._259

206. rxn06750 (rxn06750_c), EC 2.4.99.8
   CMP-N-acetylneuraminate + GM2 <-> CMP + H+ + GD2  (cytosol)
   Genes: 1601_._6_._peg_._1184

207. 4-methyl-trans-pent-2-enoyl-ACP:NAD+ oxidoreductase (A-specific) (rxn05445_c), EC 1.3.1.0
   NADH + H+ + 4-methyl-trans-pent-2-enoyl-ACP -> NAD + 4-methyl-pentanoyl-ACP  (cytosol)
   Genes: 1601_._6_._peg_._12

208. 4-methyl-pentanoyl-ACP:malonyl-[acyl-carrier-protein] C-acyltransferase (decarboxylating) (rxn05413_c), EC 2.3.1.0
   Malonyl-acyl-carrierprotein- + 4-methyl-pentanoyl-ACP -> CO2 + ACP + 6-methyl-3-oxo-heptanoyl-ACP  (cytosol)
   Genes: (1601_._6_._peg_._1470 or 1601_._6_._peg_._2) and 1601_._6_._peg_._6

209. 12-methyl-trans-tridec-2-enoyl-ACP:NAD+ oxidoreductase (A-specific) (rxn05449_c), EC 1.3.1.0
   NADH + H+ + 12-methyl-trans-tridec-2-enoyl-ACP -> NAD + 12-methyl-tridecanoyl-ACP  (cytosol)
   Genes: 1601_._6_._peg_._12

210. 12-methyl-tridecanoyl-ACP:malonyl-[acyl-carrier-protein] C-acyltransferase (decarboxylating) (rxn05429_c), EC 2.3.1.0
   Malonyl-acyl-carrierprotein- + 12-methyl-tridecanoyl-ACP -> CO2 + ACP + 14-methyl-3-oxo-pentadecanoyl-ACP  (cytosol)
   Genes: (1601_._6_._peg_._1470 or 1601_._6_._peg_._2) and 1601_._6_._peg_._6

211. [Protein]-L-serine epimerase (rxn06870_c), EC 5.1.1.16
   Protein serine <-> [Protein]-D-serine  (cytosol)
   Genes: 1601_._6_._peg_._1501

212. ADP:D-ribose-5-phosphate adenylyltransferase (rxn00773_c), EC 2.7.7.35
   ADP + ribose-5-phosphate <-> Phosphate + ADPribose  (cytosol)
   Genes: 1601_._6_._peg_._101 or 1601_._6_._peg_._373

213. CMP-N-acetylneuraminate:alpha-N-acetylneuraminyl-2,3-beta-D-galactoside alpha-2,8-N-acetylneuraminyltransferase (rxn06728_c), EC 2.4.99.8
   CMP-N-acetylneuraminate + alpha-N-Acetylneuraminyl-2,3-beta-D-galactosyl-R <-> CMP + H+ + alpha-N-Acetylneuraminyl-2,8-alpha-N-acetylneuraminyl-2,3-beta-D- galactosyl-R  (cytosol)
   Genes: 1601_._6_._peg_._1184

214. Lysolecithin 2,3-acylmutase (rxn02391_c), EC 5.4.1.1
   3-Lysolecithin <-> 2-Lysolecithin  (cytosol)
   Genes: 1601_._6_._peg_._1121 or 1601_._6_._peg_._1361 or 1601_._6_._peg_._2197

215. Dihydrolipoamide:NAD+ oxidoreductase (rxn01241_c), EC 1.8.1.4
   NAD + Dihydrolipoamide <-> NADH + H+ + Lipoamide  (cytosol)
   Genes: 1601_._6_._peg_._38

216. diacylglycerol kinase (n-C12:0) (rxn08294_c), EC 2.7.1.107
   ATP + 1,2-Diacyl-sn-glycerol didodecanoyl <-> ADP + 1,2-didodecanoyl-sn-glycerol 3-phosphate  (cytosol)
   Genes: 1601_._6_._peg_._452

217. CDP-diacylglycerol synthetase (n-C12:0) (rxn08306_c), EC 2.7.7.41
   CTP + 1,2-didodecanoyl-sn-glycerol 3-phosphate <-> PPi + H+ + CDP-1,2-didodecanoylglycerol  (cytosol)
   Genes: 1601_._6_._peg_._922

218. Phosphatidylglycerol synthase (n-C12:0) (rxn09108_c), EC 2.7.8.5
   Glycerol-3-phosphate + CDP-1,2-didodecanoylglycerol <-> CMP + Phosphatidylglycerophosphate didodecanoyl  (cytosol)
   Genes: 1601_._6_._peg_._1838

219. 6-phospho-beta-D-glucosyl-(1->4)-D-glucose 6-phosphoglucohydrolase (rxn00608_c), EC 3.2.1.86
   H2O + cellobiose 6-phoshate -> D-Glucose + D-glucose-6-phosphate  (cytosol)
   Genes: (1601_._6_._peg_._2121 or 1601_._6_._peg_._750 or 1601_._6_._peg_._964 or 1601_._6_._peg_._965) or (1601_._6_._peg_._2121 or 1601_._6_._peg_._750 or 1601_._6_._peg_._964 or 1601_._6_._peg_._965)

220. 8-methyl-trans-non-2-enoyl-ACP:NAD+ oxidoreductase (A-specific) (rxn05447_c), EC 1.3.1.0
   NADH + H+ + 8-methyl-trans-non-2-enoyl-ACP -> NAD + 8-methyl-nonanoyl-ACP  (cytosol)
   Genes: 1601_._6_._peg_._12

221. 8-methyl-nonanoyl-ACP:malonyl-[acyl-carrier-protein] C-acyltransferase (decarboxylating) (rxn05421_c), EC 2.3.1.0
   Malonyl-acyl-carrierprotein- + 8-methyl-nonanoyl-ACP -> CO2 + ACP + 10-methyl-3-oxo-undecanoyl-ACP  (cytosol)
   Genes: (1601_._6_._peg_._1470 or 1601_._6_._peg_._2) and 1601_._6_._peg_._6

222. Undecaprenyl-diphospho-N-acetylmuramoyl-(N-acetylglucosamine)- (rxn03409_c), EC 6.3.1.2
   ATP + NH3 + Undecaprenyl-diphospho-N-acetylmuramoyl--N-acetylglucosamine-L-ala-D-glu-meso-2-6-diaminopimeloyl-D-ala-D-ala -> ADP + Phosphate + H+ + Undecaprenyl-diphospho-N-acetylmuramoyl-(N-acetylglucosamine)-L-alanyl-D-glutaminyl-meso-2,6-diaminopimeloyl-D-alanyl-D-alanine  (cytosol)
   Genes: 1601_._6_._peg_._1991

223. CDP-glycerol:poly(glycerophosphate) glycerophosphotransferase (rxn10192_c), EC 2.7.8.12
   45 CDPglycerol + N-Acetyl-beta-D-mannosaminyl-1,4-N-acetyl-D- glucosaminyldiphosphoundecaprenol <-> 45 CMP + 45 H+ + Prenol-45n teichoic acid  (cytosol)
   Genes: 1601_._6_._peg_._1281

224. D-alanine-poly(phosphoribitol) ligase (rxn10191_c), EC 6.1.1.13
   45 ATP + 45 D-Alanine + Prenol-45n teichoic acid -> 45 PPi + 45 AMP + 90 H+ + Prenol-45n teichoic acid-alanine substituted  (cytosol)
   Genes: 1601_._6_._peg_._1829 and 1601_._6_._peg_._1831 and 1601_._6_._peg_._1832

225. Poly(glycerol-phosphate) alpha-glucosyltransferase (rxn10193_c), EC 2.4.1.52
   45 UDP-glucose + Prenol-45n teichoic acid -> 45 UDP + Prenol-45n teichoic acid-glucose substituted  (cytosol)

226. adenylate kinase (Inorganic triphosphate) (rxn10052_c)
   AMP + Triphosphate <-> ADP + PPi  (cytosol)
   Genes: 1601_._6_._peg_._1559

227. rxn04133 (rxn04133_c)
   H2O + 5-Hydroxyisourate -> CO2 + H+ + Allantoin  (cytosol)

228. hydrogen peroxide reductase (thioredoxin) (rxn09296_c), EC 1.11.1.-
   H2O2 + trdrd -> 2 H2O + trdox  (cytosol)
   Genes: Thioredoxin or Thioredoxin

229. trans-Octodec-2-enoyl-ACP:NAD+ oxidoreductase (A-specific) (rxn05464_c), EC 1.3.1.0
   NADH + H+ + trans-Octodec-2-enoyl-ACP -> NAD + Octodecanoyl-ACP  (cytosol)
   Genes: 1601_._6_._peg_._12

230. isotetradecanoyl-Diacylglycerol kinase (rxn10255_c), EC 2.7.1.107
   ATP + 1,2-Diisotetradecanoyl-sn-glycerol <-> ADP + 1,2-diisotetradecanoyl-sn-glycerol 3-phosphate  (cytosol)
   Genes: 1601_._6_._peg_._452

231. isotetradecanoyl-phosphatidate cytidylyltransferase (rxn10222_c), EC 2.7.7.41
   CTP + 1,2-diisotetradecanoyl-sn-glycerol 3-phosphate <-> PPi + H+ + CDP-1,2-diisotetradecanoylglycerol  (cytosol)
   Genes: 1601_._6_._peg_._922

232. isotetradecanoyl-CDPdiacylglycerol:sn-glycerol-3-phosphate 3-phosphatidyltransferase (rxn10261_c), EC 2.7.8.5
   Glycerol-3-phosphate + CDP-1,2-diisotetradecanoylglycerol <-> CMP + Diisotetradecanoylphosphatidylglycerophosphate  (cytosol)
   Genes: 1601_._6_._peg_._1838

233. rxn06759 (rxn06759_c), EC 2.4.99.8
   CMP-N-acetylneuraminate + GM1 <-> CMP + H+ + GD1b  (cytosol)
   Genes: 1601_._6_._peg_._1184

234. diacylglycerol kinase (n-C14:0) (rxn08295_c), EC 2.7.1.107
   ATP + 1,2-Diacyl-sn-glycerol ditetradecanoyl <-> ADP + 1,2-ditetradecanoyl-sn-glycerol 3-phosphate  (cytosol)
   Genes: 1601_._6_._peg_._452

235. CDP-diacylglycerol synthetase (n-C14:0) (rxn08307_c), EC 2.7.7.41
   CTP + 1,2-ditetradecanoyl-sn-glycerol 3-phosphate <-> PPi + H+ + CDP-1,2-ditetradecanoylglycerol  (cytosol)
   Genes: 1601_._6_._peg_._922

236. Phosphatidylglycerol synthase (n-C14:0) (rxn09109_c), EC 2.7.8.5
   Glycerol-3-phosphate + CDP-1,2-ditetradecanoylglycerol <-> CMP + Phosphatidylglycerophosphate ditetradecanoyl  (cytosol)
   Genes: 1601_._6_._peg_._1838

237. 2-dehydropantoate formaldehyde-lyase (3-methyl-2-oxobutanoate-forming) (rxn00905_c), EC 2.1.2.11, 4.1.2.12
   2-Dehydropantoate <-> Formaldehyde + 3-Methyl-2-oxobutanoate  (cytosol)
   Genes: 1601_._6_._peg_._198

238. formaldehyde:NAD+ oxidoreductase (mycothiol-formylating) (rxn03618_c), EC 1.2.1.-, 1.2.1.66
   NAD + Formaldehyde + Mycothiol <-> NADH + H+ + S-Formylmycothiol  (cytosol)
   Genes: 1601_._6_._peg_._1196

239. diacylglycerol kinase (n-C16:1) (rxn08298_c), EC 2.7.1.107
   ATP + 1,2-Diacyl-sn-glycerol dihexadec-9-enoyl <-> ADP + 1,2-dihexadec-9-enoyl-sn-glycerol 3-phosphate  (cytosol)
   Genes: 1601_._6_._peg_._452

240. CDP-diacylglycerol synthetase (n-C16:1) (rxn08310_c), EC 2.7.7.41
   CTP + 1,2-dihexadec-9-enoyl-sn-glycerol 3-phosphate <-> PPi + H+ + CDP-1,2-dihexadec-9-enoylglycerol  (cytosol)
   Genes: 1601_._6_._peg_._922

241. Phosphatidylglycerol synthase (n-C16:1) (rxn09112_c), EC 2.7.8.5
   Glycerol-3-phosphate + CDP-1,2-dihexadec-9-enoylglycerol <-> CMP + Phosphatidylglycerophosphate dihexadec-9-enoyl  (cytosol)
   Genes: 1601_._6_._peg_._1838

242. stearoyl-UDP-glucosyltransferase (monoglucosyl) (rxn10282_c)
   UDP-glucose + 1,2-Diacyl-sn-glycerol dioctadecanoyl -> UDP + Monoglucosyl-1,2 distearoylglycerol  (cytosol)

243. stearoyl-UDP-glucosyltransferase (diglucosyl) (rxn10273_c)
   UDP-glucose + Monoglucosyl-1,2 distearoylglycerol -> UDP + Diglucosyl-1,2 distearoylglycerol  (cytosol)

244. stearoyl-lipoteichoic acid synthesis (n=24), linked, unsubstituted (rxn10291_c), EC 2.7.8.12
   24 CDPglycerol + Diglucosyl-1,2 distearoylglycerol -> 24 CMP + 24 H+ + Stearoyllipoteichoic acid (n=24), linked, unsubstituted  (cytosol)

245. stearoyl-lipoteichoic acid synthesis (n=24), unlinked, D-alanine substituted (rxn10318_c)
   24 ATP + 24 D-Alanine + Stearoyllipoteichoic acid (n=24), linked, unsubstituted -> 24 PPi + 24 AMP + 48 H+ + Stearoyllipoteichoic acid (n=24), linked, D-alanine substituted  (cytosol)
   Genes: 1601_._6_._peg_._1829

246. stearoyl-lipoteichoic acid synthesis (n=24), linked, N-acetylglucosamine substituted (rxn10309_c), EC 2.7.8.-
   24 UDP-N-acetylglucosamine + Stearoyllipoteichoic acid (n=24), linked, unsubstituted -> 24 UDP + Stearoyllipoteichoic acid (n=24), linked, N-acetyl-D-glucosamine  (cytosol)

247. stearoyl-lipoteichoic acid synthesis (n=24), linked, glucose substituted (rxn10300_c), EC 2.4.1.52
   24 UDP-glucose + Stearoyllipoteichoic acid (n=24), linked, unsubstituted -> 24 UDP + Stearoyllipoteichoic acid (n=24), linked, glucose substituted  (cytosol)

248. 2-octaprenyl-6-methoxyphenol hydroxylase (rxn12224_c)
   O2 + 2-Octaprenyl-6-methoxyphenol -> H2O + 2-Octaprenyl-6-methoxy-1,4-benzoquinone  (cytosol)

249. S-adenosylmethione:2-demthylmenaquinone methyltransferase (menaquinone 7) (rxn13661_c)
   S-Adenosyl-homocysteine + H+ + Menaquinone 7 -> S-Adenosyl-L-methionine + 2dmmq7  (cytosol)

250. 1,4-dihydroxy-2-naphthoate octaprenyltransferase (rxn05267_c)
   NADH + CO2 + PPi + H+ + 2dmmq7 -> NAD + 1-4-Dihydroxy-2-naphthoate + all-trans-Heptaprenyl diphosphate  (cytosol)

251. rxn12008 (rxn12008_c), EC 2.5.1.-
   Isopentenyldiphosphate + all-trans-Heptaprenyl diphosphate -> PPi + H+ + Farnesylfarnesylgeraniol  (cytosol)

252. 2-octaprenylphenol hydroxylase (rxn12225_c)
   O2 + 2 2-Octaprenylphenol -> 2 2-Octaprenyl-6-hydroxyphenol  (cytosol)

253. TECA4S (rxn10197_c)
   H2O + 30 UDP-glucose + 30 UDP-N-acetyl-D-galactosamine -> 30 UDP + 30 H+ + 30 UMP + tcam  (cytosol)

254. isoheptadecanoyl-UDP-glucosyltransferase (monoglucosyl) (rxn10283_c)
   UDP-glucose + 1,2-Diisoheptadecanoyl-sn-glycerol -> UDP + Monoglucosyl-1,2 diisoheptadecanoylglycerol  (cytosol)

255. isoheptadecanoyl-UDP-glucosyltransferase (diglucosyl) (rxn10274_c)
   UDP-glucose + Monoglucosyl-1,2 diisoheptadecanoylglycerol -> UDP + Diglucosyl-1,2 diisoheptadecanoylglycerol  (cytosol)

256. isoheptadecanoyl-lipoteichoic acid synthesis (n=24), linked, unsubstituted (rxn10292_c), EC 2.7.8.12
   24 CDPglycerol + Diglucosyl-1,2 diisoheptadecanoylglycerol -> 24 CMP + 24 H+ + Isoheptadecanoyllipoteichoic acid (n=24), linked, unsubstituted  (cytosol)

257. isoheptadecanoyl-lipoteichoic acid synthesis (n=24), unlinked, D-alanine substituted (rxn10319_c)
   24 ATP + 24 D-Alanine + Isoheptadecanoyllipoteichoic acid (n=24), linked, unsubstituted -> 24 PPi + 24 AMP + 48 H+ + Isoheptadecanoyllipoteichoic acid (n=24), linked, D-alanine substituted  (cytosol)
   Genes: 1601_._6_._peg_._1829

258. isoheptadecanoyl-lipoteichoic acid synthesis (n=24), linked, N-acetylglucosamine substituted (rxn10310_c), EC 2.7.8.-
   24 UDP-N-acetylglucosamine + Isoheptadecanoyllipoteichoic acid (n=24), linked, unsubstituted -> 24 UDP + Isoheptadecanoyllipoteichoic acid (n=24), linked, N-acetyl-D-glucosamine  (cytosol)

259. isoheptadecanoyl-lipoteichoic acid synthesis (n=24), linked, glucose substituted (rxn10301_c), EC 2.4.1.52
   24 UDP-glucose + Isoheptadecanoyllipoteichoic acid (n=24), linked, unsubstituted -> 24 UDP + Isoheptadecanoyllipoteichoic acid (n=24), linked, glucose substituted  (cytosol)

260. Lysophospholipase L2 (2-acylglycerophosphotidate, n-C18:0) (rxn08822_c), EC 3.1.1.5
   2 H+ + Glycerol-3-phosphate + ocdca -> H2O + 2-octadecanoyl-sn-glycerol 3-phosphate  (cytosol)

261. Phospholipase A1 (phosphatidate, n-C18:0) (periplasm) (rxn09128_c), EC 3.1.1.32
   H+ + ocdca + 2-octadecanoyl-sn-glycerol 3-phosphate -> H2O + 1,2-dioctadecanoyl-sn-glycerol 3-phosphate  (cytosol)

262. anteisoheptadecanoyl-UDP-glucosyltransferase (monoglucosyl) (rxn10284_c)
   UDP-glucose + 1,2-Dianteisoheptadecanoyl-sn-glycerol -> UDP + Monoglucosyl-1,2 dianteisoheptadecanoylglycerol  (cytosol)

263. anteisoheptadecanoyl-UDP-glucosyltransferase (diglucosyl) (rxn10275_c)
   UDP-glucose + Monoglucosyl-1,2 dianteisoheptadecanoylglycerol -> UDP + Diglucosyl-1,2 dianteisoheptadecanoylglycerol  (cytosol)

264. anteisoheptadecanoyl-lipoteichoic acid synthesis (n=24), linked, unsubstituted (rxn10293_c), EC 2.7.8.12
   24 CDPglycerol + Diglucosyl-1,2 dianteisoheptadecanoylglycerol -> 24 CMP + 24 H+ + Anteisoheptadecanoyllipoteichoic acid (n=24), linked, unsubstituted  (cytosol)

265. anteisoheptadecanoyl-lipoteichoic acid synthesis (n=24), unlinked, D-alanine substituted (rxn10320_c)
   24 ATP + 24 D-Alanine + Anteisoheptadecanoyllipoteichoic acid (n=24), linked, unsubstituted -> 24 PPi + 24 AMP + 48 H+ + Anteisoheptadecanoyllipoteichoic acid (n=24), linked, D-alanine substituted  (cytosol)
   Genes: 1601_._6_._peg_._1829

266. anteisoheptadecanoyl-lipoteichoic acid synthesis (n=24), linked, N-acetylglucosamine substituted (rxn10311_c), EC 2.7.8.-
   24 UDP-N-acetylglucosamine + Anteisoheptadecanoyllipoteichoic acid (n=24), linked, unsubstituted -> 24 UDP + Anteisoheptadecanoyllipoteichoic acid (n=24), linked, N-acetyl-D-glucosamine  (cytosol)

267. anteisoheptadecanoyl-lipoteichoic acid synthesis (n=24), linked, glucose substituted (rxn10302_c), EC 2.4.1.52
   24 UDP-glucose + Anteisoheptadecanoyllipoteichoic acid (n=24), linked, unsubstituted -> 24 UDP + Anteisoheptadecanoyllipoteichoic acid (n=24), linked, glucose substituted  (cytosol)

268. trans-hexaprenyltranstransferase (rxn03891_c), EC 2.5.1.-, 2.5.1.30
   Isopentenyldiphosphate + all-trans-Hexaprenyl diphosphate -> PPi + H+ + all-trans-Heptaprenyl diphosphate  (cytosol)

269. biotin-carboxyl-carrier-protein:carbon-dioxide ligase (ADP-forming) (rxn06672_c), EC 6.3.4.14
   ATP + H2CO3 + Holo-[carboxylase] <-> ADP + Phosphate + H+ + Carboxybiotin-carboxyl-carrier protein  (cytosol)
   Genes: 1601_._6_._peg_._2025 and 1601_._6_._peg_._7 and 1601_._6_._peg_._9

270. Acetyl-CoA:carbon-dioxide ligase (ADP-forming) (rxn06673_c), EC 6.4.1.2
   Acetyl-CoA + Carboxybiotin-carboxyl-carrier protein -> Malonyl-CoA + Holo-[carboxylase]  (cytosol)
   Genes: 1601_._6_._peg_._10 and 1601_._6_._peg_._11

271. glycogen synthase (ADPGlc) (rxn08615_c), EC 2.4.1.21
   ADPglucose + glycogen(n-1) <-> ADP + Glycogen  (cytosol)
   Genes: 1601_._6_._peg_._2203

272. 1,4-alpha-glucan-branching enzyme (rxn05740_c)
   Phosphate + Glycogen <-> Glucose-1-phosphate + glycogen(n-1)  (cytosol)
   Genes: 1601_._6_._peg_._2204